Organism: Homo sapiens
Category: Metabolite Pathway / Metabolic

Summary:
A triglyceride (TG, triacylglycerol, TAG, or triacylglyceride) is an ester derived from glycerol and three fatty acids. Triglycerides are the main constituents of body fat in humans and other animals, as well as vegetable fat. They are also present in the blood to enable the bidirectional transference of adipose fat and blood glucose from the liver, and are a major component of human skin oils. (Wikipedia) De novo biosynthesis of triglycerides is also known as the phosphatidic acid pathway, and it is mainly associated with the liver and adipose tissue. All membrane-localized enzymes are coloured dark green in the image. First, dihydroxyacetone phosphate (or glycerone phosphate) from glycolysis is used by the cytosolic enzyme glycerol-3-phosphate dehydrogenase [NAD(+)] to synthesize sn-glycerol 3-phosphate. Second, the mitochondrial outer membrane enzyme glycerol-3-phosphate acyltransferase esterifies an acyl-group to the sn-1 position of sn-glycerol 3-phosphate to form 1-acyl-sn-glycerol 3-phosphate (lysophosphatidic acid or LPA). The next three steps are localized to the endoplasmic reticulum membrane. The enzyme 1-acyl-sn-glycerol-3-phosphate acyltransferase converts LPA into phosphatidic acid (1,2-diacyl-sn-glycerol 3-phosphate) by esterifying an acyl-group to the sn-2 position of the glycerol backbone. Next, magnesium-dependent phosphatidate phosphatase catalyzes the conversion of phosphatidic acid into diacylglycerol. Last, the enzyme diacylglycerol O-acyltransferase synthesizes triacylglycerol from diacylglycerol and a fatty acyl-CoA.

Reactions:
1. NADH + Dihydroxyacetone phosphate + Hydrogen Ion => NAD + Glycerol 3-phosphate; catalyst: Glycerol-3-phosphate dehydrogenase [NAD(+)], cytoplasmic (GPD1)
2. Octanoyl-CoA + Glycerol 3-phosphate => Coenzyme A + LPA(8:0/0:0); catalyst: Glycerol-3-phosphate acyltransferase 1, mitochondrial (GPAM)
3. LPA(8:0/0:0) + Isotetradecanoyl-CoA => Coenzyme A + PA(8:0/i-14:0); catalyst: 1-acyl-sn-glycerol-3-phosphate acyltransferase alpha (AGPAT1)
4. Water + PA(8:0/i-14:0) => DG(8:0/i-14:0/0:0) + Phosphate; catalyst: Phosphatidate phosphatase LPIN1 (LPIN1)
5. DG(8:0/i-14:0/0:0) + Isotetradecanoyl-CoA => Coenzyme A + TG(8:0/i-14:0/i-14:0); catalyst: Diacylglycerol O-acyltransferase 1 (DGAT1)

Linked pathways:
Glycolysis via Dihydroxyacetone phosphate

Proteins:
Glycerol-3-phosphate acyltransferase 1, mitochondrial (GPAM, Q9HCL2); Glycerol-3-phosphate dehydrogenase [NAD(+)], cytoplasmic (GPD1, P21695); 1-acyl-sn-glycerol-3-phosphate acyltransferase alpha (AGPAT1, Q99943); Diacylglycerol O-acyltransferase 1 (DGAT1, O75907); Phosphatidate phosphatase LPIN1 (LPIN1, Q14693)

Metabolites:
Coenzyme A; DG(8:0/i-14:0/0:0); Dihydroxyacetone phosphate; Glycerol 3-phosphate; Hydrogen Ion; Isotetradecanoyl-CoA; LPA(8:0/0:0); NAD; NADH; Octanoyl-CoA; PA(8:0/i-14:0); Phosphate; TG(8:0/i-14:0/i-14:0); Water

References:
PMID 18238778, PMID 21873652, PMID 16214399, PMID 8944226, PMID 24549054, PMID 7772607, PMID 14702039, PMID 17974005

Pathway: De Novo Triacylglycerol Biosynthesis TG(8:0/i-14:0/i-14:0) (SMP0037594, PW038497)